One subsystem of EMBL GEMs Bacillus amyloliquefaciens DSM 7, a genome-scale metabolic model of Bacillus amyloliquefaciens DSM 7: 26 reactions and 32 genes.
The model file names no subsystems; reactions are grouped by the subsystem or pathway that their identifiers have in BiGG, VMH, KEGG or MetaCyc, so a group may be only a fragment of its pathway.

1. Adenosylmethionine decarboxylase, EC 4.1.1.50
   S-Adenosyl-L-methionine + H+ -> S-Adenosylmethioninamine + CO2  (cytosol)
   Genes: speD [WP_003152471_1]

2. Spermidine synthase, EC 2.5.1.16
   S-Adenosylmethioninamine + Putrescine -> 5-Methylthioadenosine + H+ + Spermidine  (cytosol)
   Genes: WP_013353957.1

3. Methylthioadenosine nucleosidase, EC 3.2.2.9
   5-Methylthioadenosine + H2O -> 5-Methylthio-D-ribose + Adenine  (cytosol)
   Genes: mtnN [WP_003152774_1]

4. 5-methylthioribose kinase, EC 2.7.1.100
   5-Methylthio-D-ribose + ATP -> ADP + H+ + 5-Methylthio-5-deoxy-D-ribose 1-phosphate  (cytosol)
   Genes: WP_013352029.1

5. 5-methylthioribose-1-phosphate isomerase, EC 5.3.1.23
   5-Methylthio-5-deoxy-D-ribose 1-phosphate <-> 5-Methylthio-5-deoxy-D-ribulose 1-phosphate  (cytosol)
   Genes: WP_013352028.1

6. 5-Methylthio-5-deoxy-D-ribulose 1-phosphate dehydratase, EC 4.2.1.109
   5-Methylthio-5-deoxy-D-ribulose 1-phosphate -> H2O + 2,3-diketo-5-methylthio-1-phosphopentane  (cytosol)
   Genes: WP_013352033.1

7. Argininosuccinate synthase, EC 6.3.4.5
   L-Aspartate + ATP + L-Citrulline -> AMP + N(omega)-(L-Arginino)succinate + H+ + Diphosphate  (cytosol)
   Genes: WP_013353175.1

8. Argininosuccinate lyase, EC 4.3.2.1
   N(omega)-(L-Arginino)succinate <-> L-Arginine + Fumarate  (cytosol)
   Genes: WP_013353174.1

9. Arginine decarboxylase, EC 4.1.1.19
   L-Arginine + H+ -> Agmatine + CO2  (cytosol)
   Genes: WP_013352125.1

10. Agmatinase, EC 3.5.3.11
   Agmatine + H2O -> Putrescine + Urea  (cytosol)
   Genes: WP_013353956.1

11. Putrescine Transaminase, EC 2.6.1.82
   2-Oxoglutarate + Putrescine -> 4-Aminobutanal + L-Glutamate  (cytosol)
   Genes: WP_013350833.1

12. Aminobutyraldehyde dehydrogenase, EC 1.2.1.3
   4-Aminobutanal + H2O + Nicotinamide adenine dinucleotide -> 4-Aminobutanoate + 2 H+ + Nicotinamide adenine dinucleotide - reduced  (cytosol)
   Genes: WP_013351336.1 or WP_013352526.1 or WP_013354171.1

13. 4-aminobutyrate transaminase, EC 2.6.1.19
   4-Aminobutanoate + 2-Oxoglutarate -> L-Glutamate + Succinic semialdehyde  (cytosol)
   Genes: WP_013350833.1 or WP_013351017.1

14. N-acetylglutamate synthase, EC 2.3.1.1
   Acetyl-CoA + L-Glutamate -> N-Acetyl-L-glutamate + Coenzyme A + H+  (cytosol)
   Genes: WP_013351803.1

15. Acetylglutamate kinase, EC 2.7.2.8
   N-Acetyl-L-glutamate + ATP -> N-Acetyl-L-glutamyl 5-phosphate + ADP  (cytosol)
   Genes: WP_013351804.1

16. N-acetyl-g-glutamyl-phosphate reductase, EC 1.2.1.38
   N-Acetyl-L-glutamate 5-semialdehyde + Nicotinamide adenine dinucleotide phosphate + Phosphate <-> N-Acetyl-L-glutamyl 5-phosphate + H+ + Nicotinamide adenine dinucleotide phosphate - reduced  (cytosol)
   Genes: WP_013351802.1

17. Acetylornithine transaminase, EC 2.6.1.11
   N2-Acetyl-L-ornithine + 2-Oxoglutarate <-> N-Acetyl-L-glutamate 5-semialdehyde + L-Glutamate  (cytosol)
   Genes: WP_013350833.1 or WP_013351805.1

18. Glutamate 5-kinase, EC 2.7.2.11
   ATP + L-Glutamate -> ADP + L-Glutamate 5-phosphate  (cytosol)
   Genes: WP_013351989.1 or WP_013352489.1

19. Glutamate-5-semialdehyde dehydrogenase, EC 1.2.1.41
   L-Glutamate 5-phosphate + H+ + Nicotinamide adenine dinucleotide phosphate - reduced -> L-Glutamate 5-semialdehyde + Nicotinamide adenine dinucleotide phosphate + Phosphate  (cytosol)
   Genes: WP_013351990.1

20. L-glutamate 5-semialdehyde dehydratase (spontaneous)
   L-Glutamate 5-semialdehyde -> 1-Pyrroline-5-carboxylate + H+ + H2O  (cytosol)
   Genes: none (spontaneous)

21. 1-pyrroline-5-carboxylate dehydrogenase, EC 1.5.1.12
   1-Pyrroline-5-carboxylate + 2 H2O + Nicotinamide adenine dinucleotide -> L-Glutamate + H+ + Nicotinamide adenine dinucleotide - reduced  (cytosol)
   Genes: WP_013353992.1

22. 2-keto-4-methylthiobutyrate transamination, EC 2.6.1.5, 2.6.1.57
   L-Glutamate + 2-keto-4-methylthiobutyrate -> 2-Oxoglutarate + L-Methionine  (cytosol)
   Genes: WP_013351822.1

23. Ornithine transaminase, EC 2.6.1.13
   2-Oxoglutarate + Ornithine -> L-Glutamate + L-Glutamate 5-semialdehyde  (cytosol)
   Genes: WP_013350833.1

24. Pyrroline-5-carboxylate reductase, EC 1.5.1.2
   1-Pyrroline-5-carboxylate + 2 H+ + Nicotinamide adenine dinucleotide phosphate - reduced -> Nicotinamide adenine dinucleotide phosphate + L-Proline  (cytosol)
   Genes: WP_013352490.1 or WP_013352778.1 or WP_013352943.1

25. Succinate-semialdehyde dehydrogenase (NADP), EC 1.2.1.79
   H2O + Nicotinamide adenine dinucleotide phosphate + Succinic semialdehyde -> 2 H+ + Nicotinamide adenine dinucleotide phosphate - reduced + Succinate  (cytosol)
   Genes: WP_013351018.1

26. Carbamoyl-phosphate synthase (glutamine-hydrolysing), EC 6.3.5.5
   2 ATP + L-Glutamine + H2O + Bicarbonate -> 2 ADP + Carbamoyl phosphate + L-Glutamate + 2 H+ + Phosphate  (cytosol)
   Genes: (WP_013351806.1 and WP_013351807.1) or (WP_013352195.1 and WP_013352196.1)

Subsystem: Arginine and proline metabolism